SRR9222053.asm1 (Gibbons-Lab/2021_microbiome_course_data): Lysine metabolism
Organism: an organism or community that the file does not name
3 reactions and 2 genes.
The model file names no subsystems; reactions are grouped by the subsystem or pathway that their identifiers have in BiGG, VMH, KEGG or MetaCyc, so a group may be only a fragment of its pathway.

- L-Lysine <-> D-Lysine in the cytosol. Lysine racemase (EC 5.1.1.5, 5.1.1.9), encoded by k141_568_116. Rhea 22864, 22865; KEGG R00460; MetaNetX MNXR101263.
- 2 Oxoadipate + H+ + Lipoamide -> S-Glutaryldihydrolipoamide + CO2 in the cytosol. 2 Oxoadipatelipoamde 2 oxidoreductase decarboxylating and acceptor succinylating (EC 1.2.4.2), encoded by k141_665_107. MetaNetX MNXR102246.
- S-Glutaryldihydrolipoamide + Coenzyme A <-> Dihydrolipoamide + Glutaryl-CoA mitochondria in the cytosol. Glutaryl CoAdihydrolipoamide S succinyltransferase (EC 2.3.1.61), encoded by k141_665_107. MetaNetX MNXR100213.